Fatty acid oxidation in Vibrio parahaemolyticus v110
Subsystem of AGORA2 Vibrio parahaemolyticus v110, a genome-scale metabolic model of Vibrio parahaemolyticus v110, version 2.01. It holds 20 reactions and 20 genes.

1. acetyl-CoA C-acyltransferase (butanoyl-CoA) (r) (ACACT2r), EC 2.3.1.16
   Acetyl-CoA + Butanoyl-CoA <-> 3-Oxohexanoyl-CoA + CoA  (cytosol)
   Genes: I605_RS0109475 or (I605_RS0102290 or I605_RS0105005 or WP_005457699.1 or WP_005458696.1) or (I605_RS0105005 or I605_RS0102290 or WP_023623651.1)
   MetaNetX MNXR343

2. acetyl-CoA C-acyltransferase (hexanoyl-CoA) (r) (ACACT3r), EC 2.3.1.16
   Acetyl-CoA + Hexanoyl-CoA (n-C6:0CoA) <-> 3-Oxooctanoyl-CoA + CoA  (cytosol)
   Genes: I605_RS0109475 or (WP_005457699.1 or WP_005458696.1 or I605_RS0105005 or I605_RS0102290)
   MetaNetX MNXR344

3. acetyl-CoA C-acyltransferase (octanoyl-CoA) (r) (ACACT4r), EC 2.3.1.16
   Acetyl-CoA + Octanoyl-CoA (n-C8:0CoA) <-> 3-Oxodecanoyl-CoA + CoA  (cytosol)
   Genes: I605_RS0109475 or (I605_RS0105005 or I605_RS0102290 or WP_005457699.1 or WP_005458696.1)
   MetaNetX MNXR345

4. acetyl-CoA C-acyltransferase (decanoyl-CoA) (r) (ACACT5r), EC 2.3.1.16
   Acetyl-CoA + Decanoyl-CoA (n-C10:0CoA) <-> 3-Oxododecanoyl-CoA + CoA  (cytosol)
   Genes: I605_RS0109475 or (WP_005457699.1 or WP_005458696.1 or I605_RS0102290 or I605_RS0105005)
   MetaNetX MNXR346

5. acetyl-CoA C-acyltransferase (dodecanoyl-CoA) (r) (ACACT6r), EC 2.3.1.16
   Acetyl-CoA + Dodecanoyl-CoA (n-C12:0CoA) <-> 3-Oxotetradecanoyl-CoA + CoA  (cytosol)
   Genes: I605_RS0109475 or (WP_005458696.1 or WP_005457699.1 or I605_RS0105005 or I605_RS0102290)
   MetaNetX MNXR347

6. acetyl-CoA C-acyltransferase (tetradecanoyl-CoA) (r) (ACACT7r), EC 2.3.1.16
   Acetyl-CoA + Tetradecanoyl-CoA (n-C14:0CoA) <-> 3-oxopalmitoyl-CoA(4-) + CoA  (cytosol)
   Genes: I605_RS0109475 or (I605_RS0105005 or I605_RS0102290 or WP_005457699.1 or WP_005458696.1)
   MetaNetX MNXR348

7. O-Acylcarnitine acylhydrolase (ACAH)
   H2O + O-Acylcarnitine <-> R total + L-Carnitine + H+  (cytosol)
   Genes: WP_017448949.1

8. Acylcoa Hydrolase, Cis, Cis-11, 14-Eicosadienoyl Coenzyme A (CE4843HYDc)
   cis,cis-11,14-eicosadienoyl-CoA + H2O -> CoA + Cis,Cis-11,14-Eicosadienoic Acid + H+  (cytosol)
   Genes: WP_005464966.1 or I605_RS0103030

9. (13Z,16Z)-Docosadi-13,16-enoyl-CoA hydrolase (DCOAH)
   (13Z,16Z)-Docosadi-13,16-enoyl-CoA + H2O <-> CoA + 13,16-Docosadienoic acid + 2 H+  (cytosol)
   Genes: WP_005464966.1 or I605_RS0103030

10. fatty-acyl-ACP hydrolase (FA80ACPHi), EC 3.1.2.21
   H2O + Octanoyl-ACP (n-C8:0ACP) -> acyl carrier protein + H+ + octanoate (n-C8:0)  (cytosol)
   Genes: WP_005464966.1 or I605_RS0103030
   MetaNetX MNXR82687

11. Acetyl Coenzyme A Acp Transacylase (ACOATA), EC 2.3.1.38
   acyl carrier protein + Acetyl-CoA <-> Acetyl-ACP + CoA  (cytosol)
   Genes: (I605_RS0112205 and (I605_RS0108730 or I605_RS0112185)) or WP_023623861.1
   MetaNetX MNXR35617

12. fatty-acyl-ACP hydrolase (FAACPH)
   Decanoyl-ACP (n-C10:0ACP) + H2O <-> acyl carrier protein + caprate + H+  (cytosol)
   Genes: WP_005464966.1 or I605_RS0103030

13. Malonyl Coenzyme A-Acp Transacylase (MCOATA), EC 2.3.1.85
   acyl carrier protein + Malonyl-CoA <-> CoA + Malonyl-[acyl-carrier protein]  (cytosol)
   Genes: I605_RS0112190 or WP_015297035.1
   MetaNetX MNXR35619

14. (3S)-3-Hydroxyacyl-CoA:NAD+ oxidoreductase (HACLCOAOR)
   (S)-3-Hydroxyacyl-CoA + NAD+ <-> 3-Oxoacyl-CoA + H+ + NADH  (cytosol)
   Genes: I605_RS0105000

15. (3R)-3-Hydroxyacyl-CoA:NADP+ oxidoreductase (HACOAOR)
   NADP+ + (R)-3-Hydroxyacyl-CoA <-> 3-Oxoacyl-CoA + H+ + NADPH  (cytosol)
   Genes: I605_RS0109885

16. Palmitoyl Coenzyme A Hydrolase (HMR_0366), EC 3.1.2.2
   clupanodonyl CoA + H2O -> clupanodonic acid + CoA + H+  (cytosol)
   Genes: WP_005464966.1 or I605_RS0103030

17. Palmitoyl Coenzyme A Hydrolase (HMR_0382), EC 3.1.2.2
   11Z,14Z,17Z-Eicosatrienoyl Coenzyme A + H2O -> 11,14,17-Eicosatrienoic acid + CoA + H+  (cytosol)
   Genes: I605_RS0103030 or WP_005464966.1

18. Palmitoyl Coenzyme A Hydrolase (HMR_0414), EC 3.1.2.2
   adrenyl coenzyme A + H2O -> adrenic acid + CoA + H+  (cytosol)
   Genes: I605_RS0103030 or WP_005464966.1

19. (9Z,11E,15Z)-(13S)-hydroperoxyoctadeca-9,11,15-trienoate 12,13-hydro-lyase [(9Z,15Z)-(13S)-12,13-epoxyoctadeca-9,11,15-trienoate... <Preview truncated at 128 characters> (HPODTNT)
   (9Z,11E,14Z)-(13S)-13-Hydroperoxyoctadeca-9,11,14-trienoic acid <-> (9Z,15Z)-(13S)-12,13-Epoxyoctadeca-9,11,15-trienoic acid + H2O  (cytosol)
   Genes: WP_005482617.1

20. Palmitoyl-CoA:retinol O-acyltransferase (PCOAAT)
   O2 + Palmitoyl-CoA (n-C16:0CoA) + All-trans-Retinol -> Retinyl Palmitate + CoA + H2O  (cytosol)
   Genes: WP_023623254.1 or I605_RS0104460